A KEGG organism pathway
Organism: Bifidobacterium animalis subsp. lactis B420 (Prokaryotes > Bacteria > Actinomycetota > Bifidobacterium)
Projected from a reference pathway through KEGG orthologs, so not all of it need apply to this organism.

[Reactions]
- L-Glutamate => gamma-L-Glutamyl-L-cysteine. ATP + L-Glutamate + L-Cysteine <=> ADP + Orthophosphate + gamma-L-Glutamyl-L-cysteine (R00894, EC 6.3.2.2). Catalysed by glutamate---cysteine ligase: W7Y_1314.
- Cys-Gly => Glycine + L-Cysteine. Cys-Gly + H2O <=> L-Cysteine + Glycine (R00899, EC 3.4.11.2). Catalysed by aminopeptidase N: W7Y_1332.
- R-S-Cysteinylglycine => S-Substituted L-cysteine + Glycine. R-S-Cysteinylglycine + H2O <=> S-Substituted L-cysteine + Glycine (R04951, EC 3.4.11.2). Catalysed by aminopeptidase N: W7Y_1332.
- NADP+ => NADPH. Isocitrate + NADP+ <=> 2-Oxoglutarate + CO2 + NADPH + H+ (R00267, EC 1.1.1.42). Catalysed by isocitrate dehydrogenase: W7Y_0771.
- NADP+ => NADPH. 6-Phospho-D-gluconate + NADP+ <=> D-Ribulose 5-phosphate + CO2 + NADPH + H+ (R01528, EC 1.1.1.44). Catalysed by 6-phosphogluconate dehydrogenase: W7Y_1043.
- NADP+ => NADPH. beta-D-Glucose 6-phosphate + NADP+ <=> D-Glucono-1,5-lactone 6-phosphate + NADPH + H+ (R02736, EC 1.1.1.363, 1.1.1.49). Catalysed by glucose-6-phosphate 1-dehydrogenase: W7Y_1040.

Name of this pathway: Glutathione metabolism - Bifidobacterium animalis subsp. lactis B420
KEGG pathway blw00480
Class: Metabolism > Metabolism of other amino acids
